AGORA 1.03 Enterobacter aerogenes KCTC 2190: Others
Organism: Enterobacter aerogenes KCTC 2190
6 reactions and 10 genes.

1. Choline-TMA lyase
   Choline → acetaldehyde + trimethylamine  (cytosol)

2. 2,3-dihydroxybenzoate adenylate synthase, EC 2.7.7.58
   2,3-Dihydroxybenzoate + ATP + H+ → (2,3-Dihydroxybenzoyl)adenylate + Diphosphate  (cytosol)
   Genes: g.55.peg.1241

3. Malonate decarboxylase
   Malonate + H+ → acetate + CO2  (cytosol)
   Genes: g.55.peg.2829 and unknown gene and g.55.peg.2982 and g.55.peg.2661 and g.55.peg.2303 and unknown gene and g.55.peg.1188

4. NADPH protein-disulfide oxidoreductase
   NADP+ + Protein dithiol ⇌ H+ + NADPH + Protein disulfide  (cytosol)
   Genes: g.55.peg.317

5. Tricarballylate oxidase
   Ubiquinone-8 + Tricarballylate → cis-Aconitate + Ubiquinol-8  (cytosol)
   Genes: g.55.peg.2265 and g.55.peg.2158

6. Peptide-methionine thioredoxin-disulfide S-oxidoreductase
   H2O + Peptide-L-methionine + Oxidized thioredoxin ⇌ Peptide-L-methionine (R)-S-oxide + Reduced thioredoxin  (cytosol)
   Genes: g.55.peg.3080